Arginine biosynthesis in Lactiplantibacillus plantarum WCFS1
Subsystem of LPL_RA5 (Devlin-Moyer/macaw), a genome-scale metabolic model of Lactiplantibacillus plantarum WCFS1. It holds 18 reactions and 23 genes.

1. N2-Acetyl-L-ornithine amidohydrolase, EC 3.5.1.14, 3.5.1.16
   H2O + N-Acetylornithine <=> Acetate + L-Ornithine  (system)
   Genes: lp_2855 or lp_1923

2. N-acetyl-L-citrulline amidohydrolase, EC 3.5.1.16
   H2O + N-Acetyl-L-citrulline <=> Acetate + L-Citrulline  (system)
   Genes: lp_2855 or lp_1923

3. Carbamoyl-phosphate:L-ornithine carbamoyltransferase, EC 2.1.3.3
   L-Ornithine + Carbamoyl phosphate <=> Orthophosphate + L-Citrulline  (system)
   Genes: lp_0532

4. L-Citrulline:L-aspartate ligase (AMP-forming), EC 6.3.4.5
   ATP + L-Aspartate + L-Citrulline <=> Diphosphate + AMP + N-(L-Arginino)succinate  (system)
   Genes: lp_0775

5. 2-(Nomega-L-arginino)succinate arginine-lyase (fumarate-forming), EC 4.3.2.1
   N-(L-Arginino)succinate <=> L-Arginine + Fumarate  (system)
   Genes: lp_0776

6. N2-Acetyl-L-ornithine:L-glutamate N-acetyltransferase, EC 2.3.1.35
   L-Glutamate + N-Acetylornithine <=> L-Ornithine + N-Acetyl-L-glutamate  (system)
   Genes: lp_0529

7. LysW-L-ornithine carboxypeptidase
   H2O + LysW-L-ornithine <=> L-Ornithine + alpha-Aminoadipate carrier protein LysW  (system)
   Genes: lp_0488

8. acetyl-CoA:L-glutamate N-acetyltransferase, EC 2.3.1.1
   Acetyl-CoA + L-Glutamate <=> CoA + N-Acetyl-L-glutamate  (system)
   Genes: lp_0529 or lp_0776

9. ATP:N-acetyl-L-glutamate 5-phosphotransferase, EC 2.7.2.8
   ATP + N-Acetyl-L-glutamate <=> ADP + N-Acetyl-L-glutamate 5-phosphate  (system)
   Genes: lp_0530

10. N-acetyl-L-glutamate-5-semialdehyde:NADP+ 5-oxidoreductase (phosphrylating), EC 1.2.1.38
   NADP+ + Orthophosphate + N-Acetyl-L-glutamate 5-semialdehyde <=> NADPH + H+ + N-Acetyl-L-glutamate 5-phosphate  (system)
   Genes: lp_0528 or lp_0487

11. Urea:carbon-dioxide ligase (ADP-forming), EC 6.3.4.6
   ATP + Urea + HCO3- <=> ADP + Orthophosphate + Urea-1-carboxylate  (system)
   Genes: lp_1678 or lp_0590

12. LysW-L-glutamate-5-semialdehyde:NADP+ 5-oxidoreductase (phosphorylating), EC 1.2.1.-
   NADPH + H+ + LysW-L-glutamyl 5-phosphate <=> NADP+ + Orthophosphate + LysW-L-glutamate 5-semialdehyde  (system)
   Genes: lp_0487

13. LysW-L-ornithine:2-oxoglutarate 5-aminotransferase, EC 2.6.1.-
   L-Glutamate + LysW-L-glutamate 5-semialdehyde <=> 2-Oxoglutarate + LysW-L-ornithine  (system)
   Genes: lp_0531

14. L-Glutamate:NADP+ oxidoreductase (deaminating), EC 1.4.1.3, 1.4.1.4, 1.4.1.13
   H2O + NADP+ + L-Glutamate <=> NADPH + Ammonia + 2-Oxoglutarate + H+  (system)
   Genes: lp_1169

15. L-Aspartate:2-oxoglutarate aminotransferase, EC 2.6.1.1
   2-Oxoglutarate + L-Aspartate <=> L-Glutamate + Oxaloacetate  (system)
   Genes: lp_1739 or lp_1410

16. L-Glutamate:ammonia ligase (ADP-forming), EC 6.3.1.2
   ATP + Ammonia + L-Glutamate <=> ADP + Orthophosphate + L-Glutamine  (system)
   Genes: lp_1581

17. L-glutamine amidohydrolase, EC 1.4.1.13, 1.4.7.1, 3.5.1.2, 3.5.1.38
   H2O + L-Glutamine <=> Ammonia + L-Glutamate  (system)
   Genes: lp_2700 or lp_0526 or lp_1784 or lp_2701 or lp_0527 or lp_1783

18. N2-Acetyl-L-ornithine:2-oxoglutarate aminotransferase, EC 2.6.1.11
   2-Oxoglutarate + N-Acetylornithine <=> L-Glutamate + N-Acetyl-L-glutamate 5-semialdehyde  (system)
   Genes: lp_0531

Genes: lp_1169, lp_1581, lp_2700, lp_0526, lp_1784, lp_2701, lp_0527, lp_1783, lp_0529, lp_0776, lp_1739, lp_1410, lp_2855, lp_1923, lp_1678, lp_0590, lp_0532, lp_0775, lp_0531, lp_0530, lp_0528, lp_0487, lp_0488